One subsystem of GCF_964249565.1 (pascalaldo/bigg_models_data), a genome-scale metabolic model of an organism or community that the file does not name: 30 reactions and 25 genes.
The model file names no subsystems; reactions are grouped by the subsystem or pathway that their identifiers have in BiGG, VMH, KEGG or MetaCyc, so a group may be only a fragment of its pathway.

1. 3-hydroxyacyl-[acyl-carrier-protein] dehydratase (n-C8:0), EC 2.3.1.-, 2.3.1.85, 2.3.1.86, 4.2.1.58, 4.2.1.59, 4.2.1.61
   (R)-3-Hydroxyoctanoyl-[acyl-carrier protein] => H2O + Trans-Oct-2-enoyl-[acyl-carrier protein]  (cytosol)
   Genes: CLOINNGCF_964249565_00730

2. Enoyl-[acyl-carrier-protein] reductase (NADH) (n-C8:0), EC 2.3.1.-
   H+ + NADH + Trans-Oct-2-enoyl-[acyl-carrier protein] => NAD+ + Octanoyl-ACP (n-C8:0ACP)  (cytosol)
   Genes: CLOINNGCF_964249565_00705

3. Fatty-acyl-ACP hydrolase, EC 3.1.2.21
   H2O + Octanoyl-ACP (n-C8:0ACP) => Acyl carrier protein + H+ + Octanoate (n-C8:0)  (cytosol)

4. Acyl-[acyl-carrier-protein] synthetase  (n-C16:1)
   Acyl carrier protein + ATP + Hexadecenoate (n-C16:1) => AMP + Cis-hexadec-9-enoyl-[acyl-carrier protein] (n-C16:1) + Diphosphate  (cytosol)

5. Acyl-[acyl-carrier-protein] synthetase  (n-C12:0), EC 6.2.1.
   Acyl carrier protein + ATP + Dodecanoate (n-C12:0) => AMP + Dodecanoyl-ACP (n-C12:0ACP) + Diphosphate  (cytosol)

6. D-alanine-D-alanine ligase (reversible), EC 6.3.2.4
   2 D-Alanine + ATP <=> ADP + D-Alanyl-D-alanine + H+ + Phosphate  (cytosol)
   Genes: CLOINNGCF_964249565_16445 or CLOINNGCF_964249565_17440

7. UDP-N-acetylmuramoyl-L-alanyl-D-glutamyl-meso-2,6-diaminopimeloyl-D-alanyl-D-alanine synthetase, EC 6.3.2.10
   D-Alanyl-D-alanine + ATP + UDP-N-acetylmuramoyl-L-alanyl-D-gamma-glutamyl-meso-2,6-diaminopimelate => ADP + H+ + Phosphate + UDP-N-acetylmuramoyl-L-alanyl-D-glutamyl-meso-2,6-diaminopimeloyl-D-alanyl-D-alanine  (cytosol)
   Genes: CLOINNGCF_964249565_16440 or CLOINNGCF_964249565_18915

8. Phospho-N-acetylmuramoyl-pentapeptide-transferase (meso-2,6-diaminopimelate), EC 2.7.8.13
   Undecaprenyl phosphate + UDP-N-acetylmuramoyl-L-alanyl-D-glutamyl-meso-2,6-diaminopimeloyl-D-alanyl-D-alanine => Undecaprenyl-diphospho-N-acetylmuramoyl-L-alanyl-D-glutamyl-meso-2,6-diaminopimeloyl-D-alanyl-D-alanine + UMP  (cytosol)
   Genes: CLOINNGCF_964249565_20600

9. UDP-N-acetylglucosamine-N-acetylmuramyl-(pentapeptide)pyrophosphoryl-undecaprenol N-acetylglucosamine transferase, EC 2.4.1.227
   UDP-N-acetyl-D-glucosamine + Undecaprenyl-diphospho-N-acetylmuramoyl-L-alanyl-D-glutamyl-meso-2,6-diaminopimeloyl-D-alanyl-D-alanine => H+ + Undecaprenyl-diphospho-N-acetylmuramoyl-(N-acetylglucosamine)-L-ala-D-glu-meso-2,6-diaminopimeloyl-D-ala-D-ala + UDP  (cytosol)
   Genes: CLOINNGCF_964249565_13360

10. Fatty-acyl-ACP hydrolase, EC 3.1.2.14
   H2O + Cis-tetradec-7-enoyl-[acyl-carrier protein] (n-C14:1) => Acyl carrier protein + H+ + Tetradecenoate (n-C14:1)  (cytosol)

11. Fatty-acid-CoA thioesterase (tetradecanoate), EC 3.1.2.2
   H2O + Tetradecanoyl-CoA (n-C14:0CoA) => CoA + H+ + Tetradecanoate (n-C14:0)  (cytosol)

12. Fatty-acid-CoA ligase (tetradecenoate transport via vectoral Co-A coupling)
   ATP [cytosol] + CoA [cytosol] + H+ [periplasm] + Tetradecenoate (n-C14:1) [periplasm] => AMP [cytosol] + H+ [cytosol] + Diphosphate [cytosol] + Tetradecenoyl-CoA (n-C14:1CoA) [cytosol]

13. Fatty-acid-CoA ligase (hexadecenoate transport via vectoral Co-A coupling)
   ATP [cytosol] + CoA [cytosol] + H+ [periplasm] + Hexadecenoate (n-C16:1) [periplasm] => AMP [cytosol] + H+ [cytosol] + Hexadecenoyl-CoA (n-C16:1CoA) [cytosol] + Diphosphate [cytosol]

14. Fatty-acid-CoA thioesterase (hexadecenoate)
   H2O + Hexadecenoyl-CoA (n-C16:1CoA) => CoA + H+ + Hexadecenoate (n-C16:1)  (cytosol)

15. Glucosamine-1-phosphate N-acetyltransferase, EC 2.3.1.157, 2.3.1.4
   Acetyl-CoA + D-Glucosamine 1-phosphate => N-Acetyl-D-glucosamine 1-phosphate + CoA + H+  (cytosol)
   Genes: CLOINNGCF_964249565_09100 or CLOINNGCF_964249565_14475 or CLOINNGCF_964249565_18760

16. UDP-N-acetylglucosamine diphosphorylase, EC 2.7.7.23
   N-Acetyl-D-glucosamine 1-phosphate + H+ + UTP => Diphosphate + UDP-N-acetyl-D-glucosamine  (cytosol)
   Genes: CLOINNGCF_964249565_09100 or CLOINNGCF_964249565_14475 or CLOINNGCF_964249565_18760

17. UDP-N-acetylglucosamine 1-carboxyvinyltransferase, EC 2.5.1.7
   Phosphoenolpyruvate + UDP-N-acetyl-D-glucosamine => Phosphate + UDP-N-acetyl-3-O-(1-carboxyvinyl)-D-glucosamine  (cytosol)
   Genes: CLOINNGCF_964249565_14585

18. UDP-N-acetylenolpyruvoylglucosamine reductase, EC 1.3.1.98
   H+ + NADPH + UDP-N-acetyl-3-O-(1-carboxyvinyl)-D-glucosamine => NADP+ + UDP-N-acetylmuramate  (cytosol)
   Genes: CLOINNGCF_964249565_13365 or CLOINNGCF_964249565_13775

19. UDP-N-acetylmuramoyl-L-alanine synthetase, EC 6.3.2.8
   L-Alanine + ATP + UDP-N-acetylmuramate => ADP + H+ + Phosphate + UDP-N-acetylmuramoyl-L-alanine  (cytosol)
   Genes: CLOINNGCF_964249565_07335

20. UDP-N-acetylmuramoyl-L-alanyl-D-glutamate synthetase, EC 6.3.2.9
   ATP + D-Glutamate + UDP-N-acetylmuramoyl-L-alanine => ADP + H+ + Phosphate + UDP-N-acetylmuramoyl-L-alanyl-D-glutamate  (cytosol)
   Genes: CLOINNGCF_964249565_20605

21. UDP-N-acetylmuramoyl-L-alanyl-D-glutamyl-meso-2,6-diaminopimelate synthetase, EC 6.3.2.13
   Meso-2,6-Diaminoheptanedioate + ATP + UDP-N-acetylmuramoyl-L-alanyl-D-glutamate => ADP + H+ + Phosphate + UDP-N-acetylmuramoyl-L-alanyl-D-gamma-glutamyl-meso-2,6-diaminopimelate  (cytosol)
   Genes: CLOINNGCF_964249565_02055

22. UTP-glucose-1-phosphate uridylyltransferase (irreversible), EC 2.7.7.64, 2.7.7.9
   D-Glucose 1-phosphate + H+ + UTP => Diphosphate + UDPglucose  (cytosol)
   Genes: CLOINNGCF_964249565_09100 or CLOINNGCF_964249565_18760

23. Glutamine-fructose-6-phosphate transaminase, EC 2.6.1.16
   D-Fructose 6-phosphate + L-Glutamine => D-Glucosamine 6-phosphate + L-Glutamate  (cytosol)
   Genes: CLOINNGCF_964249565_05170 or CLOINNGCF_964249565_08280 or CLOINNGCF_964249565_15900 or CLOINNGCF_964249565_22400

24. Phosphoglucosamine mutase, EC 5.4.2.10
   D-Glucosamine 1-phosphate <=> D-Glucosamine 6-phosphate  (cytosol)
   Genes: CLOINNGCF_964249565_00070

25. Glutamate racemase, EC 5.1.1.3
   D-Glutamate <=> L-Glutamate  (cytosol)
   Genes: CLOINNGCF_964249565_14855

26. Myo-inositol 1-phosphatase, EC 3.1.3.25
   H2O + 1D-myo-Inositol 1-phosphate => Myo-Inositol + Phosphate  (cytosol)
   Genes: CLOINNGCF_964249565_00810

27. Undecaprenyl-diphosphatase
   H2O + Undecaprenyl diphosphate => H+ + Phosphate + Undecaprenyl phosphate  (cytosol)
   Genes: CLOINNGCF_964249565_20610

28. GDP-mannose phyrophosphatase, EC 3.6.1.-, 3.6.1.21
   GDP-D-mannose + H2O => GMP + 2 H+ + D-Mannose 1-phosphate  (cytosol)

29. Mannose-1-phosphate guanylyltransferase (GDP), EC 2.7.7.22
   GDP + H+ + D-Mannose 1-phosphate => GDP-D-mannose + Phosphate  (cytosol)
   Genes: CLOINNGCF_964249565_09100

Boundary reactions, extracellular space, leaves the system: Undecaprenyl phosphate.

Subsystem: Cell Envelope Biosynthesis